# Biosynthesis of secondary metabolites - Flagellimonas rhodophyticola
KEGG pathway frh01110
Organism: Flagellimonas rhodophyticola (Prokaryotes > Bacteria > Bacteroidota > Flagellimonas)
Projected from a reference pathway through KEGG orthologs, so not all of it need apply to this organism.
Only part of this genome's gene assignments is listed here.
Class: Pathway map

Reactions
* Acetyl-CoA <=> Acetoacetyl-CoA. 2 Acetyl-CoA <=> CoA + Acetoacetyl-CoA (R00238, EC 2.3.1.9). Catalysed by acetyl-CoA C-acetyltransferase: ACOKFG_09370.
* Pyruvate <=> (S)-2-Acetolactate. (S)-2-Acetolactate + CO2 <=> 2 Pyruvate (R00226, EC 2.2.1.6). Catalysed by acetolactate synthase I/II/III large subunit: ilvB (ACOKFG_12425); acetolactate synthase I/III small subunit: ilvN (ACOKFG_12415).
* 2-Oxobutanoate <=> (S)-2-Aceto-2-hydroxybutanoate. Pyruvate + 2-Oxobutanoate <=> (S)-2-Aceto-2-hydroxybutanoate + CO2 (R08648, EC 2.2.1.6). Catalysed by acetolactate synthase I/II/III large subunit: ilvB; acetolactate synthase I/III small subunit: ilvN.
* D-erythro-1-(Imidazol-4-yl)glycerol 3-phosphate <=> 3-(Imidazol-4-yl)-2-oxopropyl phosphate. D-erythro-1-(Imidazol-4-yl)glycerol 3-phosphate <=> 3-(Imidazol-4-yl)-2-oxopropyl phosphate + H2O (R03457, EC 4.2.1.19). Catalysed by imidazoleglycerol-phosphate dehydratase / histidinol-phosphatase: hisB (ACOKFG_11290).
* 3-(Imidazol-4-yl)-2-oxopropyl phosphate <=> L-Histidinol phosphate. L-Histidinol phosphate + 2-Oxoglutarate <=> 3-(Imidazol-4-yl)-2-oxopropyl phosphate + L-Glutamate (R03243, EC 2.6.1.9). Catalysed by histidinol-phosphate aminotransferase: hisC (ACOKFG_06175), hisC (ACOKFG_11285).
* L-Histidinol phosphate <=> L-Histidinol. L-Histidinol phosphate + H2O <=> L-Histidinol + Orthophosphate (R03013, EC 3.1.3.15). Catalysed by imidazoleglycerol-phosphate dehydratase / histidinol-phosphatase: hisB.
* L-Glutamyl-tRNA(Glu) <=> (S)-4-Amino-5-oxopentanoate. L-Glutamyl-tRNA(Glu) + NADPH + H+ <=> (S)-4-Amino-5-oxopentanoate + tRNA(Glu) + NADP+ (R04109, EC 1.2.1.70). Catalysed by glutamyl-tRNA reductase: hemA (ACOKFG_03800).
* 5-Aminolevulinate <=> Porphobilinogen. 2 5-Aminolevulinate <=> Porphobilinogen + 2 H2O (R00036, EC 4.2.1.24). Catalysed by porphobilinogen synthase: hemB (ACOKFG_03760).
* Uroporphyrinogen III <=> Coproporphyrinogen III. Uroporphyrinogen III <=> Coproporphyrinogen III + 4 CO2 (R03197, EC 4.1.1.37). Catalysed by uroporphyrinogen decarboxylase: hemE (ACOKFG_03785).
* Coproporphyrinogen III <=> Protoporphyrinogen IX. Coproporphyrinogen III + Oxygen <=> Protoporphyrinogen IX + 2 CO2 + 2 H2O (R03220, EC 1.3.3.3). Catalysed by coproporphyrinogen III oxidase: hemF (ACOKFG_03770).
* Glycine <=> Ammonia. Glycine + Tetrahydrofolate + NAD+ <=> 5,10-Methylenetetrahydrofolate + Ammonia + CO2 + NADH + H+ (R01221, EC 1.4.1.27). Catalysed by dihydrolipoyl dehydrogenase: lpdA (ACOKFG_09045), lpdA (ACOKFG_12590); glycine cleavage system T protein (aminomethyltransferase): gcvT (ACOKFG_09320).
* GTP <=> 2,5-Diamino-6-(5-phospho-D-ribosylamino)pyrimidin-4(3H)-one. GTP + 4 H2O <=> Formate + 2,5-Diamino-6-(5-phospho-D-ribosylamino)pyrimidin-4(3H)-one + 2 Orthophosphate (R00425, EC 3.5.4.25). Catalysed by 3,4-dihydroxy 2-butanone 4-phosphate synthase / GTP cyclohydrolase II: ribB (ACOKFG_12655).
* D-Ribulose 5-phosphate <=> L-3,4-Dihydroxybutan-2-one 4-phosphate. D-Ribulose 5-phosphate <=> L-3,4-Dihydroxybutan-2-one 4-phosphate + Formate (R07281, EC 4.1.99.12). Catalysed by 3,4-dihydroxy 2-butanone 4-phosphate synthase / GTP cyclohydrolase II: ribB.
* 5-Amino-6-(1-D-ribitylamino)uracil + L-3,4-Dihydroxybutan-2-one 4-phosphate <=> 6,7-Dimethyl-8-(D-ribityl)lumazine. 5-Amino-6-(1-D-ribitylamino)uracil + L-3,4-Dihydroxybutan-2-one 4-phosphate <=> 6,7-Dimethyl-8-(D-ribityl)lumazine + 2 H2O + Orthophosphate (R04457, EC 2.5.1.78). Catalysed by 6,7-dimethyl-8-ribityllumazine synthase: ribH (ACOKFG_09575).
* L-Methionine <=> S-Adenosyl-L-methionine. Orthophosphate + Diphosphate + S-Adenosyl-L-methionine <=> ATP + L-Methionine + H2O (R00177, EC 2.5.1.6). Catalysed by S-adenosylmethionine synthetase: metK (ACOKFG_07030).
* L-Aspartate <=> 4-Phospho-L-aspartate. ATP + L-Aspartate <=> ADP + 4-Phospho-L-aspartate (R00480, EC 2.7.2.4). Catalysed by bifunctional aspartokinase / homoserine dehydrogenase 1: thrA (ACOKFG_07055), thrA (ACOKFG_09335).
* (2S,4S)-4-Hydroxy-2,3,4,5-tetrahydrodipicolinate <=> 2,3,4,5-Tetrahydrodipicolinate. 2,3,4,5-Tetrahydrodipicolinate + NAD+ + H2O <=> (2S,4S)-4-Hydroxy-2,3,4,5-tetrahydrodipicolinate + NADH + H+ (R04198, EC 1.17.1.8). Catalysed by 4-hydroxy-tetrahydrodipicolinate reductase: dapB (ACOKFG_09620).
* (2S,4S)-4-Hydroxy-2,3,4,5-tetrahydrodipicolinate <=> 2,3,4,5-Tetrahydrodipicolinate. 2,3,4,5-Tetrahydrodipicolinate + NADP+ + H2O <=> (2S,4S)-4-Hydroxy-2,3,4,5-tetrahydrodipicolinate + NADPH + H+ (R04199, EC 1.17.1.8). Catalysed by 4-hydroxy-tetrahydrodipicolinate reductase: dapB.
* 3-Dehydroquinate <=> 3-Dehydroshikimate. 3-Dehydroquinate <=> 3-Dehydroshikimate + H2O (R03084, EC 4.2.1.10). Catalysed by 3-dehydroquinate dehydratase II: aroQ (ACOKFG_09030).
* L-Glutamine <=> Carbamoyl phosphate. 2 ATP + L-Glutamine + HCO3- + H2O <=> 2 ADP + Orthophosphate + L-Glutamate + Carbamoyl phosphate (R00575, EC 6.3.5.5). Catalysed by carbamoyl-phosphate synthase large subunit: carB (ACOKFG_13615); carbamoyl-phosphate synthase small subunit: carA (ACOKFG_16020).
* N-(L-Arginino)succinate <=> L-Arginine. N-(L-Arginino)succinate <=> Fumarate + L-Arginine (R01086, EC 4.3.2.1). Catalysed by argininosuccinate lyase: argH (ACOKFG_00985).
* 3-Methyl-2-oxobutanoic acid <=> 2-Dehydropantoate. 5,10-Methylenetetrahydrofolate + 3-Methyl-2-oxobutanoic acid + H2O <=> Tetrahydrofolate + 2-Dehydropantoate (R01226, EC 2.1.2.11). Catalysed by 3-methyl-2-oxobutanoate hydroxymethyltransferase: panB (ACOKFG_12860).
* L-Aspartate <=> beta-Alanine. L-Aspartate <=> beta-Alanine + CO2 (R00489, EC 4.1.1.11). Catalysed by aspartate 1-decarboxylase: panD (ACOKFG_02715).
* L-Aspartate 4-semialdehyde <=> L-Homoserine. L-Homoserine + NAD+ <=> L-Aspartate 4-semialdehyde + NADH + H+ (R01773, EC 1.1.1.3). Catalysed by bifunctional aspartokinase / homoserine dehydrogenase 1: thrA.
* L-Aspartate 4-semialdehyde <=> L-Homoserine. L-Homoserine + NADP+ <=> L-Aspartate 4-semialdehyde + NADPH + H+ (R01775, EC 1.1.1.3). Catalysed by bifunctional aspartokinase / homoserine dehydrogenase 1: thrA.
* Phenylpyruvate <=> L-Phenylalanine. L-Phenylalanine + 2-Oxoglutarate <=> Phenylpyruvate + L-Glutamate (R00694, EC 2.6.1.9). Catalysed by histidinol-phosphate aminotransferase: hisC.
* alpha-Isopropylmalate <=> 2-Isopropylmaleate. alpha-Isopropylmalate <=> 2-Isopropylmaleate + H2O (R03968, EC 4.2.1.33). Catalysed by 3-isopropylmalate/(R)-2-methylmalate dehydratase small subunit: leuD (ACOKFG_12370).
* (2R,3S)-3-Isopropylmalate <=> 2-Isopropylmaleate. (2R,3S)-3-Isopropylmalate <=> 2-Isopropylmaleate + H2O (R04001, EC 4.2.1.33). Catalysed by 3-isopropylmalate/(R)-2-methylmalate dehydratase small subunit: leuD.
* (2R,3S)-3-Isopropylmalate <=> (2S)-2-Isopropyl-3-oxosuccinate. (2R,3S)-3-Isopropylmalate + NAD+ <=> (2S)-2-Isopropyl-3-oxosuccinate + NADH + H+ (R04426, EC 1.1.1.85). Catalysed by 3-isopropylmalate dehydrogenase: leuB (ACOKFG_12380).
* Acetyl-CoA <=> Malonyl-CoA. ATP + Acetyl-CoA + HCO3- <=> ADP + Orthophosphate + Malonyl-CoA (R00742, EC 6.4.1.2). Catalysed by acetyl-CoA carboxylase, biotin carboxylase subunit: accC (ACOKFG_02565); acetyl-CoA carboxylase carboxyl transferase subunit beta: accD (ACOKFG_07440).
* Acetate <=> Acetyl-CoA. ATP + Acetate + CoA <=> AMP + Diphosphate + Acetyl-CoA (R00235, EC 6.2.1.1). Catalysed by acetyl-CoA synthetase: acs (ACOKFG_10385).
* Pyruvate <=> Phosphoenolpyruvate. ATP + Pyruvate <=> ADP + Phosphoenolpyruvate (R00200, EC 2.7.1.40). Catalysed by pyruvate kinase: pyk (ACOKFG_02190).
* Pyruvate <=> Acetyl-CoA. Pyruvate + CoA + NAD+ <=> Acetyl-CoA + CO2 + NADH + H+ (R00209, EC 1.2.1.104). Catalysed by dihydrolipoyl dehydrogenase: lpdA.
* L-Tyrosine <=> 3-(4-Hydroxyphenyl)pyruvate. L-Tyrosine + 2-Oxoglutarate <=> 3-(4-Hydroxyphenyl)pyruvate + L-Glutamate (R00734, EC 2.6.1.9). Catalysed by histidinol-phosphate aminotransferase: hisC.
* 2-Oxoglutarate <=> Succinyl-CoA. 2-Oxoglutarate + CoA + NAD+ <=> Succinyl-CoA + CO2 + NADH + H+ (R08549, EC 1.2.1.105). Catalysed by dihydrolipoyl dehydrogenase: lpdA; 2-oxoglutarate dehydrogenase E2 component (dihydrolipoamide succinyltransferase): odhB (ACOKFG_06035).
* L-Glutamate <=> 2-Oxoglutarate. 2 L-Glutamate + NADP+ <=> L-Glutamine + 2-Oxoglutarate + NADPH + H+ (R00114, EC 1.4.1.13). Catalysed by glutamate synthase (NADPH) large chain: gltB (ACOKFG_16560).
* Uroporphyrinogen I <=> Coproporphyrinogen I. Uroporphyrinogen I <=> Coproporphyrinogen I + 4 CO2 (R04972, EC 4.1.1.37). Catalysed by uroporphyrinogen decarboxylase: hemE.
* Heme <=> Heme O. Heme + H2O + trans,trans-Farnesyl diphosphate <=> Heme O + Diphosphate (R07411, EC 2.5.1.141). Catalysed by heme o synthase: cyoE (ACOKFG_06425).
* L-Serine <=> Pyruvate. L-Serine <=> Pyruvate + Ammonia (R00220, EC 4.3.1.19). Catalysed by threonine dehydratase: ilvA (ACOKFG_12405).
* O-Phospho-L-serine <=> 3-Phosphonooxypyruvate. O-Phospho-L-serine + 2-Oxoglutarate <=> 3-Phosphonooxypyruvate + L-Glutamate (R04173, EC 2.6.1.52). Catalysed by phosphoserine aminotransferase: serC (ACOKFG_11100).
* Ammonia <=> L-Glutamine. L-Glutamine + H2O <=> L-Glutamate + Ammonia (R00256, EC 6.3.5.5). Catalysed by carbamoyl-phosphate synthase large subunit: carB; carbamoyl-phosphate synthase small subunit: carA.
* ATP + Glycerol <=> ADP + sn-Glycerol 3-phosphate (R00847, EC 2.7.1.30). Catalysed by glycerol kinase: glpK (ACOKFG_15175).
* N-Acetyl-L-glutamate 5-semialdehyde <=> N-Acetyl-L-glutamate 5-phosphate. N-Acetyl-L-glutamate 5-semialdehyde + Orthophosphate + NADP+ <=> N-Acetyl-L-glutamate 5-phosphate + NADPH + H+ (R03443, EC 1.2.1.38). Catalysed by N-acetyl-gamma-glutamyl-phosphate reductase: argC (ACOKFG_00935).
* D-Fructose 6-phosphate <=> D-Fructose 1,6-bisphosphate. ATP + D-Fructose 6-phosphate <=> ADP + D-Fructose 1,6-bisphosphate (R00756, EC 2.7.1.11). Catalysed by 6-phosphofructokinase 1: pfkA (ACOKFG_10040).
* D-Glyceraldehyde 3-phosphate <=> Glycerone phosphate (R01015, EC 5.3.1.1). Catalysed by triosephosphate isomerase (TIM): tpiA (ACOKFG_15215).
* D-Glyceraldehyde 3-phosphate <=> 3-Phospho-D-glyceroyl phosphate. D-Glyceraldehyde 3-phosphate + Orthophosphate + NAD+ <=> 3-Phospho-D-glyceroyl phosphate + NADH + H+ (R01061, EC 1.2.1.12). Catalysed by glyceraldehyde 3-phosphate dehydrogenase (phosphorylating): ACOKFG_13260.
* 2-Oxoadipate <=> Glutaryl-CoA. 2-Oxoadipate + CoA + NAD+ <=> Glutaryl-CoA + CO2 + NADH + H+ (R01933, EC 1.2.1.-). Catalysed by dihydrolipoyl dehydrogenase: lpdA; 2-oxoglutarate dehydrogenase E2 component (dihydrolipoamide succinyltransferase): odhB.
* (S)-Malate <=> Fumarate. (S)-Malate <=> Fumarate + H2O (R01082, EC 4.2.1.2). Catalysed by fumarate hydratase, class II: fumC (ACOKFG_10785).
* 6-Phospho-D-gluconate <=> D-Ribulose 5-phosphate. 6-Phospho-D-gluconate + NADP+ <=> D-Ribulose 5-phosphate + CO2 + NADPH + H+ (R01528, EC 1.1.1.44). Catalysed by 6-phosphogluconate dehydrogenase: gndA (ACOKFG_13570).
* 6-Phospho-D-gluconate <=> D-Ribulose 5-phosphate. 6-Phospho-D-gluconate + NAD+ <=> D-Ribulose 5-phosphate + CO2 + NADH + H+ (R10221, EC 1.1.1.343). Catalysed by 6-phosphogluconate dehydrogenase: gndA.
* Succinate <=> Succinyl-CoA. ATP + Succinate + CoA <=> ADP + Orthophosphate + Succinyl-CoA (R00405, EC 6.2.1.5). Catalysed by succinyl-CoA synthetase alpha subunit: sucD (ACOKFG_11250); succinyl-CoA synthetase beta subunit: sucC (ACOKFG_14555).
* L-Threonine <=> 2-Oxobutanoate. L-Threonine <=> 2-Oxobutanoate + Ammonia (R00996, EC 4.3.1.19). Catalysed by threonine dehydratase: ilvA.
* IMP <=> 1-(5'-Phosphoribosyl)-5-formamido-4-imidazolecarboxamide. IMP + H2O <=> 1-(5'-Phosphoribosyl)-5-formamido-4-imidazolecarboxamide (R01127, EC 3.5.4.10). Catalysed by phosphoribosylaminoimidazolecarboxamide formyltransferase / IMP cyclohydrolase: purH (ACOKFG_00635).
* Sulfate <=> Adenylyl sulfate. ATP + Sulfate <=> Diphosphate + Adenylyl sulfate (R00529, EC 2.7.7.4). Catalysed by sulfate adenylyltransferase subunit 2: cysD (ACOKFG_07080).
* L-Asparagine <=> L-Aspartate. ATP + L-Aspartate + L-Glutamine + H2O <=> AMP + Diphosphate + L-Asparagine + L-Glutamate (R00578, EC 6.3.5.4). Catalysed by asparagine synthase (glutamine-hydrolysing): asnB (ACOKFG_15435).
* 5'-Phosphoribosyl-N-formylglycinamide <=> 2-(Formamido)-N1-(5'-phosphoribosyl)acetamidine. ATP + 5'-Phosphoribosyl-N-formylglycinamide + L-Glutamine + H2O <=> ADP + Orthophosphate + 2-(Formamido)-N1-(5'-phosphoribosyl)acetamidine + L-Glutamate (R04463, EC 6.3.5.3). Catalysed by phosphoribosylformylglycinamidine synthase: purL (ACOKFG_13745).
* 1-(5'-Phosphoribosyl)-5-amino-4-(N-succinocarboxamide)-imidazole <=> 1-(5'-Phosphoribosyl)-5-amino-4-imidazolecarboxamide. 1-(5'-Phosphoribosyl)-5-amino-4-(N-succinocarboxamide)-imidazole <=> Fumarate + 1-(5'-Phosphoribosyl)-5-amino-4-imidazolecarboxamide (R04559, EC 4.3.2.2). Catalysed by adenylosuccinate lyase: purB (ACOKFG_13465).
* 1-(5'-Phosphoribosyl)-5-amino-4-imidazolecarboxamide <=> 1-(5'-Phosphoribosyl)-5-formamido-4-imidazolecarboxamide. 10-Formyltetrahydrofolate + 1-(5'-Phosphoribosyl)-5-amino-4-imidazolecarboxamide <=> Tetrahydrofolate + 1-(5'-Phosphoribosyl)-5-formamido-4-imidazolecarboxamide (R04560, EC 2.1.2.3). Catalysed by phosphoribosylaminoimidazolecarboxamide formyltransferase / IMP cyclohydrolase: purH.
* Enzyme N6-(dihydrolipoyl)lysine + NAD+ <=> Enzyme N6-(lipoyl)lysine + NADH + H+ (R07618, EC 1.8.1.4). Catalysed by dihydrolipoyl dehydrogenase: lpdA.
